Peptide metabolism in Staphylococcus aureus 16K
Subsystem of AGORA2 Staphylococcus aureus 16K, a genome-scale metabolic model of Staphylococcus aureus 16K, version 2.01. It holds 18 reactions and 3 genes.

1. Hydrolysis of L-alanyl-L-aspartate (ALAASP1c), EC 3.4.11.23
   L-alanyl-L-aspartate + Water <-> L-alanine + L-aspartate  (cytosol)
   Genes: EOQ_RS06195 or EOQ_RS09220 or EOQ_RS05425

2. Hydrolysis of L-alanyl-L-glutamine (ALAGLN1c), EC 3.4.11.23
   L-alanyl-L-glutamine + Water <-> L-alanine + L-glutamine  (cytosol)
   Genes: EOQ_RS06195 or EOQ_RS09220 or EOQ_RS05425

3. Hydrolysis of L-alanyl-L-glutamate (ALAGLU1c), EC 3.4.11.23
   L-alanyl-L-glutamate + Water <-> L-alanine + L-glutamate  (cytosol)
   Genes: EOQ_RS06195 or EOQ_RS09220 or EOQ_RS05425

4. Hydrolysis of L-alanylglycine (ALAGLY1c), EC 3.4.11.23
   L-alanylglycine + Water <-> L-alanine + Glycine  (cytosol)
   Genes: EOQ_RS06195 or EOQ_RS09220 or EOQ_RS05425

5. Hydrolysis of L-alanyl-L-histidine (ALAHIS1c), EC 3.4.11.23
   L-alanyl-L-histidine + Water <-> L-alanine + L-histidine  (cytosol)
   Genes: EOQ_RS06195 or EOQ_RS09220 or EOQ_RS05425

6. Hydrolysis of L-alanyl-L-leucine (ALALEU1c), EC 3.4.11.23
   L-alanyl-L-leucine + Water <-> L-alanine + L-leucine  (cytosol)
   Genes: EOQ_RS06195 or EOQ_RS09220 or EOQ_RS05425

7. Hydrolysis of L-alanyl-L-threonine (ALATHR1c), EC 3.4.11.23
   L-alanyl-L-threonine + Water <-> L-alanine + L-threonine  (cytosol)
   Genes: EOQ_RS06195 or EOQ_RS09220 or EOQ_RS05425

8. Hydrolysis of L-methionyl-L-alanine (METALA1c), EC 3.4.11.23
   Water + L-methionyl-L-alanine <-> L-alanine + L-methionine  (cytosol)
   Genes: EOQ_RS06195 or EOQ_RS09220 or EOQ_RS05425

9. Hydrolysis of Glycyl-L-methionine (GLYMET1c), EC 3.4.11.23
   Glycyl-L-methionine + Water <-> Glycine + L-methionine  (cytosol)
   Genes: EOQ_RS06195 or EOQ_RS09220 or EOQ_RS05425

10. Hydrolysis of Glycyl-L-asparagine (GLYASN1c), EC 3.4.11.23
   Glycyl-L-asparagine + Water <-> L-asparagine + Glycine  (cytosol)
   Genes: EOQ_RS06195 or EOQ_RS09220 or EOQ_RS05425

11. Hydrolysis of Glycyl-L-aspartate (GLYASP1c), EC 3.4.11.23
   Glycyl-L-aspartate + Water <-> L-aspartate + Glycine  (cytosol)
   Genes: EOQ_RS06195 or EOQ_RS09220 or EOQ_RS05425

12. Hydrolysis of Glycyl-L-glutamine (GLYGLN1c), EC 3.4.11.23
   Glycyl-L-glutamine + Water <-> L-glutamine + Glycine  (cytosol)
   Genes: EOQ_RS06195 or EOQ_RS09220 or EOQ_RS05425

13. Hydrolysis of Glycyl-L-glutamate (GLYGLU1c), EC 3.4.11.23
   Glycyl-L-glutamate + Water <-> L-glutamate + Glycine  (cytosol)
   Genes: EOQ_RS06195 or EOQ_RS09220 or EOQ_RS05425

14. Hydrolysis of Glycylleucine (GLYLEUHYDROc), EC 3.4.11.2
   Glycylleucine + Water <-> Glycine + L-leucine  (cytosol)
   Genes: EOQ_RS06195 or EOQ_RS09220 or EOQ_RS05425

15. Hydrolysis of Glycylphenylalanine (GLYPHEHYc), EC 3.4.11.2
   Glycylphenylalanine + Water <-> Glycine + L-phenylalanine  (cytosol)
   Genes: EOQ_RS06195 or EOQ_RS09220 or EOQ_RS05425

16. Hydrolysis of Prolylglycine (GLYPROPRO1c), EC 3.4.13.18
   Glycylproline + Water <-> Glycine + L-proline  (cytosol)
   Genes: EOQ_RS06195 or EOQ_RS09220 or EOQ_RS05425

17. Hydrolysis of Glycyl-L-tyrosine (GLYTYR1c), EC 3.4.11.23
   Glycyl-L-tyrosine + Water <-> Glycine + L-tyrosine  (cytosol)
   Genes: EOQ_RS06195 or EOQ_RS09220 or EOQ_RS05425

18. Gly-Cys aminopeptidase (AMPTASEGC)
   Gly-Cys + Water -> L-cysteine + Glycine  (cytosol)
   Genes: EOQ_RS06195 or EOQ_RS09220 or EOQ_RS05425

Genes: EOQ_RS06195, EOQ_RS09220, EOQ_RS05425